Metabolic pathways - Mycobacterium canettii CIPT 140010059 (part 2 of 8)
KEGG pathway mce01100
Organism: Mycobacterium canettii CIPT 140010059 (Prokaryotes > Bacteria > Actinomycetota > Mycobacterium)
Derived from the reference map by orthology, which does not show that the pathway is active here.
Only part of this genome's gene assignments is listed here.

[De novo purine biosynthesis, PRPP + glutamine => IMP (module M00048, complete in this genome)]
Step 9: 1-(5'-Phosphoribosyl)-5-amino-4-(N-succinocarboxamide)-imidazole <=> 1-(5'-Phosphoribosyl)-5-amino-4-imidazolecarboxamide. 1-(5'-Phosphoribosyl)-5-amino-4-(N-succinocarboxamide)-imidazole <=> Fumarate + 1-(5'-Phosphoribosyl)-5-amino-4-imidazolecarboxamide (R04559, EC 4.3.2.2). Catalysed by adenylosuccinate lyase: purB (MCAN_07811).
Step 10: 1-(5'-Phosphoribosyl)-5-amino-4-imidazolecarboxamide <=> 1-(5'-Phosphoribosyl)-5-formamido-4-imidazolecarboxamide. 10-Formyltetrahydrofolate + 1-(5'-Phosphoribosyl)-5-amino-4-imidazolecarboxamide <=> Tetrahydrofolate + 1-(5'-Phosphoribosyl)-5-formamido-4-imidazolecarboxamide (R04560, EC 2.1.2.3). Catalysed by phosphoribosylaminoimidazolecarboxamide formyltransferase / IMP cyclohydrolase: purH (MCAN_09611).
Step 11: 1-(5'-Phosphoribosyl)-5-formamido-4-imidazolecarboxamide <=> IMP. IMP + H2O <=> 1-(5'-Phosphoribosyl)-5-formamido-4-imidazolecarboxamide (R01127, EC 3.5.4.10). Catalysed by phosphoribosylaminoimidazolecarboxamide formyltransferase / IMP cyclohydrolase: purH.

[Pentose phosphate pathway (Pentose phosphate cycle) (module M00004, complete in this genome)]
Step 1: beta-D-Glucose 6-phosphate <=> D-Glucono-1,5-lactone 6-phosphate. beta-D-Glucose 6-phosphate + NADP+ <=> D-Glucono-1,5-lactone 6-phosphate + NADPH + H+ (R02736, EC 1.1.1.363, 1.1.1.49). Catalysed by glucose-6-phosphate 1-dehydrogenase: zwf1 (MCAN_11301), zwf2 (MCAN_14631). Alternatively: beta-D-Glucose 6-phosphate + NAD+ <=> D-Glucono-1,5-lactone 6-phosphate + NADH + H+ (R10907, EC 1.1.1.363). Catalysed by glucose-6-phosphate 1-dehydrogenase: zwf1, zwf2.
Step 2: D-Glucono-1,5-lactone 6-phosphate <=> 6-Phospho-D-gluconate. D-Glucono-1,5-lactone 6-phosphate + H2O <=> 6-Phospho-D-gluconate (R02035, EC 3.1.1.31). Catalysed by 6-phosphogluconolactonase: devB (MCAN_14611).
Step 3: 6-Phospho-D-gluconate <=> D-Ribulose 5-phosphate. 6-Phospho-D-gluconate + NADP+ <=> D-Ribulose 5-phosphate + CO2 + NADPH + H+ (R01528, EC 1.1.1.44). Catalysed by 6-phosphogluconate dehydrogenase: gnd2 (MCAN_11311), gnd1 (MCAN_18591). Alternatively: 6-Phospho-D-gluconate + NAD+ <=> D-Ribulose 5-phosphate + CO2 + NADH + H+ (R10221, EC 1.1.1.343). Catalysed by 6-phosphogluconate dehydrogenase: gnd2, gnd1.
Step 4: D-Ribulose 5-phosphate <=> D-Xylulose 5-phosphate (R01529, EC 5.1.3.1). Catalysed by ribulose-phosphate 3-epimerase: rpe (MCAN_14241).
Step 5: From the product of step 3: D-Ribulose 5-phosphate <=> D-Ribose 5-phosphate. D-Ribose 5-phosphate <=> D-Ribulose 5-phosphate (R01056, EC 5.3.1.6). Catalysed by ribose 5-phosphate isomerase B: MCAN_25041.
Step 6: D-Ribose 5-phosphate + D-Xylulose 5-phosphate <=> Sedoheptulose 7-phosphate + D-Glyceraldehyde 3-phosphate. Sedoheptulose 7-phosphate + D-Glyceraldehyde 3-phosphate <=> D-Ribose 5-phosphate + D-Xylulose 5-phosphate (R01641, EC 2.2.1.1). Catalysed by transketolase: tkt (MCAN_14651).
Step 7: Sedoheptulose 7-phosphate + D-Glyceraldehyde 3-phosphate <=> D-Erythrose 4-phosphate + D-Fructose 6-phosphate (R08575, EC 2.2.1.2). Catalysed by transaldolase: tal (MCAN_14641).
Step 8: D-Erythrose 4-phosphate + D-Xylulose 5-phosphate <=> D-Fructose 6-phosphate + D-Glyceraldehyde 3-phosphate. D-Fructose 6-phosphate + D-Glyceraldehyde 3-phosphate <=> D-Erythrose 4-phosphate + D-Xylulose 5-phosphate (R01067, EC 2.2.1.1). Catalysed by transketolase: tkt.
Step 9: D-Fructose 6-phosphate <=> alpha-D-Glucose 6-phosphate. alpha-D-Glucose 6-phosphate <=> D-Fructose 6-phosphate (R13199, EC 5.3.1.9). Catalysed by glucose-6-phosphate isomerase: pgi (MCAN_09501).
Step 10: alpha-D-Glucose 6-phosphate <=> beta-D-Glucose 6-phosphate (R02739, EC 5.3.1.9). Catalysed by glucose-6-phosphate isomerase: pgi.

[Valine/isoleucine biosynthesis, pyruvate => valine / 2-oxobutanoate => isoleucine (module M00019, complete in this genome)]
Step 1: Pyruvate <=> (S)-2-Acetolactate. (S)-2-Acetolactate + CO2 <=> 2 Pyruvate (R00226, EC 2.2.1.6). Catalysed by acetolactate synthase I/II/III large subunit: ilvB1 (MCAN_30261), ilvB2 (MCAN_34861), ilvX (MCAN_35231); acetolactate synthase I/III small subunit: ilvN (MCAN_30251).
Step 2: (S)-2-Acetolactate <=> 3-Hydroxy-3-methyl-2-oxobutanoic acid (R05071, EC 1.1.1.86). Catalysed by ketol-acid reductoisomerase: ilvC (MCAN_30241).
Step 3: 3-Hydroxy-3-methyl-2-oxobutanoic acid => (R)-2,3-Dihydroxy-3-methylbutanoate. (R)-2,3-Dihydroxy-3-methylbutanoate + NADP+ <=> 3-Hydroxy-3-methyl-2-oxobutanoic acid + NADPH + H+ (R04440, EC 1.1.1.86). Catalysed by ketol-acid reductoisomerase: ilvC.
Alternative to steps 2-3: (S)-2-Acetolactate => (R)-2,3-Dihydroxy-3-methylbutanoate. (R)-2,3-Dihydroxy-3-methylbutanoate + NADP+ <=> (S)-2-Acetolactate + NADPH + H+ (R04439, EC 1.1.1.86). Catalysed by ketol-acid reductoisomerase: ilvC.
Step 4: (R)-2,3-Dihydroxy-3-methylbutanoate <=> 3-Methyl-2-oxobutanoic acid. (R)-2,3-Dihydroxy-3-methylbutanoate <=> 3-Methyl-2-oxobutanoic acid + H2O (R04441, EC 4.2.1.9). Catalysed by dihydroxy-acid dehydratase: ilvD (MCAN_01951).
Step 5: 3-Methyl-2-oxobutanoic acid <=> L-Valine. L-Valine + 2-Oxoglutarate <=> 3-Methyl-2-oxobutanoic acid + L-Glutamate (R01214, EC 2.6.1.42). Catalysed by branched-chain amino acid aminotransferase: ilvE (MCAN_22321).
Step 6: New starting compound: 2-Oxobutanoate <=> (S)-2-Aceto-2-hydroxybutanoate. Pyruvate + 2-Oxobutanoate <=> (S)-2-Aceto-2-hydroxybutanoate + CO2 (R08648, EC 2.2.1.6). Catalysed by acetolactate synthase I/II/III large subunit: ilvB1, ilvB2, ilvX; acetolactate synthase I/III small subunit: ilvN.
Step 7: (S)-2-Aceto-2-hydroxybutanoate <=> (R)-3-Hydroxy-3-methyl-2-oxopentanoate (R05069, EC 1.1.1.86). Catalysed by ketol-acid reductoisomerase: ilvC.
Step 8: (R)-3-Hydroxy-3-methyl-2-oxopentanoate => (R)-2,3-Dihydroxy-3-methylpentanoate. (R)-2,3-Dihydroxy-3-methylpentanoate + NADP+ <=> (R)-3-Hydroxy-3-methyl-2-oxopentanoate + NADPH + H+ (R05068, EC 1.1.1.86). Catalysed by ketol-acid reductoisomerase: ilvC.
Step 9: (R)-2,3-Dihydroxy-3-methylpentanoate <=> (S)-3-Methyl-2-oxopentanoic acid. (R)-2,3-Dihydroxy-3-methylpentanoate <=> (S)-3-Methyl-2-oxopentanoic acid + H2O (R05070, EC 4.2.1.9). Catalysed by dihydroxy-acid dehydratase: ilvD.
Step 10: (S)-3-Methyl-2-oxopentanoic acid <=> L-Isoleucine. L-Isoleucine + 2-Oxoglutarate <=> (S)-3-Methyl-2-oxopentanoic acid + L-Glutamate (R02199, EC 2.6.1.42). Catalysed by branched-chain amino acid aminotransferase: ilvE.

[Glycolysis (Embden-Meyerhof pathway), glucose => pyruvate (module M00001, complete in this genome)]
Step 1: alpha-D-Glucose <=> alpha-D-Glucose 6-phosphate. ATP + alpha-D-Glucose <=> ADP + alpha-D-Glucose 6-phosphate (R01786, EC 2.7.1.2). Catalysed by glucokinase: MCAN_06491. Alternatively: Polyphosphate + alpha-D-Glucose <=> Polyphosphate + alpha-D-Glucose 6-phosphate (R02189, EC 2.7.1.63). Catalysed by polyphosphate glucokinase: ppgK (MCAN_27281).
Step 2: alpha-D-Glucose 6-phosphate <=> D-Fructose 6-phosphate. Reaction R13199 (pgi), as in step 9 of module M00004.
Step 3: D-Fructose 6-phosphate <=> D-Fructose 1,6-bisphosphate. ATP + D-Fructose 6-phosphate <=> ADP + D-Fructose 1,6-bisphosphate (R00756, EC 2.7.1.11). Catalysed by 6-phosphofructokinase 2: pfkB (MCAN_20521); ATP-dependent phosphofructokinase / diphosphate-dependent phosphofructokinase: pfkA (MCAN_30331).
Step 4: D-Fructose 1,6-bisphosphate <=> Glycerone phosphate + D-Glyceraldehyde 3-phosphate (R01068, EC 4.1.2.13). Catalysed by fructose-bisphosphate aldolase, class II: fba (MCAN_03641).
Step 5: Glycerone phosphate <=> D-Glyceraldehyde 3-phosphate. D-Glyceraldehyde 3-phosphate <=> Glycerone phosphate (R01015, EC 5.3.1.1). Catalysed by triosephosphate isomerase (TIM): tpi (MCAN_14541).
Step 6: D-Glyceraldehyde 3-phosphate <=> 3-Phospho-D-glyceroyl phosphate. D-Glyceraldehyde 3-phosphate + Orthophosphate + NAD+ <=> 3-Phospho-D-glyceroyl phosphate + NADH + H+ (R01061, EC 1.2.1.12). Catalysed by glyceraldehyde 3-phosphate dehydrogenase (phosphorylating): gap (MCAN_14521).
Step 7: 3-Phospho-D-glyceroyl phosphate <=> 3-Phospho-D-glycerate. ATP + 3-Phospho-D-glycerate <=> ADP + 3-Phospho-D-glyceroyl phosphate (R01512, EC 2.7.2.3). Catalysed by phosphoglycerate kinase: pgk (MCAN_14531).
Step 8: 3-Phospho-D-glycerate <=> 2-Phospho-D-glycerate. 2-Phospho-D-glycerate <=> 3-Phospho-D-glycerate (R01518, EC 5.4.2.11). Catalysed by 2,3-bisphosphoglycerate-dependent phosphoglycerate mutase: gpm1 (MCAN_04891).
Step 9: 2-Phospho-D-glycerate <=> Phosphoenolpyruvate. 2-Phospho-D-glycerate <=> Phosphoenolpyruvate + H2O (R00658, EC 4.2.1.11). Catalysed by enolase 1/2/3: eno (MCAN_10281).
Step 10: Phosphoenolpyruvate <=> Pyruvate. ATP + Pyruvate <=> ADP + Phosphoenolpyruvate (R00200, EC 2.7.1.40). Catalysed by pyruvate kinase: pykA (MCAN_16251).

[Histidine biosynthesis, PRPP => histidine (module M00026, complete in this genome)]
Step 1: 5-Phospho-alpha-D-ribose 1-diphosphate <=> 1-(5-Phospho-D-ribosyl)-ATP. 1-(5-Phospho-D-ribosyl)-ATP + Diphosphate <=> ATP + 5-Phospho-alpha-D-ribose 1-diphosphate (R01071, EC 2.4.2.17). Catalysed by ATP phosphoribosyltransferase: hisG (MCAN_21451).
Step 2: 1-(5-Phospho-D-ribosyl)-ATP <=> Phosphoribosyl-AMP. 1-(5-Phospho-D-ribosyl)-ATP + H2O <=> Phosphoribosyl-AMP + Diphosphate (R04035, EC 3.6.1.31). Catalysed by phosphoribosyl-ATP pyrophosphohydrolase: hisE (MCAN_21461).
Step 3: Phosphoribosyl-AMP <=> 5-(5-Phospho-D-ribosylaminoformimino)-1-(5-phosphoribosyl)-imidazole-4-carboxamide. Phosphoribosyl-AMP + H2O <=> 5-(5-Phospho-D-ribosylaminoformimino)-1-(5-phosphoribosyl)-imidazole-4-carboxamide (R04037, EC 3.5.4.19). Catalysed by phosphoribosyl-AMP cyclohydrolase: hisI (MCAN_16141).
Step 4: 5-(5-Phospho-D-ribosylaminoformimino)-1-(5-phosphoribosyl)-imidazole-4-carboxamide <=> N-(5'-Phospho-D-1'-ribulosylformimino)-5-amino-1-(5''-phospho-D-ribosyl)-4-imidazolecarboxamide (R04640, EC 5.3.1.16). Catalysed by phosphoribosyl isomerase A: hisA (MCAN_16111).
Step 5: N-(5'-Phospho-D-1'-ribulosylformimino)-5-amino-1-(5''-phospho-D-ribosyl)-4-imidazolecarboxamide <=> D-erythro-1-(Imidazol-4-yl)glycerol 3-phosphate. N-(5'-Phospho-D-1'-ribulosylformimino)-5-amino-1-(5''-phospho-D-ribosyl)-4-imidazolecarboxamide + L-Glutamine <=> D-erythro-1-(Imidazol-4-yl)glycerol 3-phosphate + 1-(5'-Phosphoribosyl)-5-amino-4-imidazolecarboxamide + L-Glutamate (R04558, EC 4.3.2.10). Catalysed by imidazole glycerol-phosphate synthase subunit HisF: hisF (MCAN_16131); imidazole glycerol-phosphate synthase subunit HisH: hisH (MCAN_16101).
Step 6: D-erythro-1-(Imidazol-4-yl)glycerol 3-phosphate <=> 3-(Imidazol-4-yl)-2-oxopropyl phosphate. D-erythro-1-(Imidazol-4-yl)glycerol 3-phosphate <=> 3-(Imidazol-4-yl)-2-oxopropyl phosphate + H2O (R03457, EC 4.2.1.19). Catalysed by imidazoleglycerol-phosphate dehydratase: hisB (MCAN_16091).
Step 7: 3-(Imidazol-4-yl)-2-oxopropyl phosphate <=> L-Histidinol phosphate. L-Histidinol phosphate + 2-Oxoglutarate <=> 3-(Imidazol-4-yl)-2-oxopropyl phosphate + L-Glutamate (R03243, EC 2.6.1.9). Catalysed by histidinol-phosphate aminotransferase: hisC1 (MCAN_16081), cobC (MCAN_22541), hisC2 (MCAN_37921).
Step 8: L-Histidinol phosphate <=> L-Histidinol. L-Histidinol phosphate + H2O <=> L-Histidinol + Orthophosphate (R03013, EC 3.1.3.15). Catalysed by histidinol-phosphatase: MCAN_31511.
Step 9: L-Histidinol <=> L-Histidinal. L-Histidinol + NAD+ <=> L-Histidinal + NADH + H+ (R03012, EC 1.1.1.23). Catalysed by histidinol dehydrogenase: hisD (MCAN_16071).
Step 10: L-Histidinal <=> L-Histidine. L-Histidinal + H2O + NAD+ <=> L-Histidine + NADH + H+ (R01163, EC 1.1.1.23). Catalysed by histidinol dehydrogenase: hisD.

[Lysine biosynthesis, succinyl-DAP pathway, aspartate => lysine (module M00016, complete in this genome)]
Step 1: L-Aspartate <=> 4-Phospho-L-aspartate. ATP + L-Aspartate <=> ADP + 4-Phospho-L-aspartate (R00480, EC 2.7.2.4). Catalysed by aspartate kinase: ask (MCAN_37311).
Step 2: 4-Phospho-L-aspartate <=> L-Aspartate 4-semialdehyde. L-Aspartate 4-semialdehyde + Orthophosphate + NADP+ <=> 4-Phospho-L-aspartate + NADPH + H+ (R02291, EC 1.2.1.11). Catalysed by aspartate-semialdehyde dehydrogenase: asd (MCAN_37301).
Step 3: L-Aspartate 4-semialdehyde <=> (2S,4S)-4-Hydroxy-2,3,4,5-tetrahydrodipicolinate. L-Aspartate 4-semialdehyde + Pyruvate <=> (2S,4S)-4-Hydroxy-2,3,4,5-tetrahydrodipicolinate + H2O (R10147, EC 4.3.3.7). Catalysed by 4-hydroxy-tetrahydrodipicolinate synthase: dapA (MCAN_27801).
Step 4: (2S,4S)-4-Hydroxy-2,3,4,5-tetrahydrodipicolinate <=> 2,3,4,5-Tetrahydrodipicolinate. 2,3,4,5-Tetrahydrodipicolinate + NAD+ + H2O <=> (2S,4S)-4-Hydroxy-2,3,4,5-tetrahydrodipicolinate + NADH + H+ (R04198, EC 1.17.1.8). Catalysed by 4-hydroxy-tetrahydrodipicolinate reductase: dapB (MCAN_28011). Alternatively: 2,3,4,5-Tetrahydrodipicolinate + NADP+ + H2O <=> (2S,4S)-4-Hydroxy-2,3,4,5-tetrahydrodipicolinate + NADPH + H+ (R04199, EC 1.17.1.8). Catalysed by 4-hydroxy-tetrahydrodipicolinate reductase: dapB.
Step 5: 2,3,4,5-Tetrahydrodipicolinate <=> N-Succinyl-2-L-amino-6-oxoheptanedioate. Succinyl-CoA + 2,3,4,5-Tetrahydrodipicolinate + H2O <=> CoA + N-Succinyl-2-L-amino-6-oxoheptanedioate (R04365, EC 2.3.1.117). Catalysed by 2,3,4,5-tetrahydropyridine-2,6-dicarboxylate N-succinyltransferase: MCAN_12161.
Step 6: N-Succinyl-2-L-amino-6-oxoheptanedioate <=> N-Succinyl-LL-2,6-diaminoheptanedioate. N-Succinyl-LL-2,6-diaminoheptanedioate + 2-Oxoglutarate <=> N-Succinyl-2-L-amino-6-oxoheptanedioate + L-Glutamate (R04475, EC 2.6.1.17). Catalysed by acetylornithine/N-succinyldiaminopimelate aminotransferase: argD (MCAN_16641); N-succinyldiaminopimelate aminotransferase: MCAN_08601.
Step 7: N-Succinyl-LL-2,6-diaminoheptanedioate <=> LL-2,6-Diaminoheptanedioate. N-Succinyl-LL-2,6-diaminoheptanedioate + H2O <=> Succinate + LL-2,6-Diaminoheptanedioate (R02734, EC 3.5.1.18). Catalysed by succinyl-diaminopimelate desuccinylase: dapE (MCAN_12171).
Step 8: LL-2,6-Diaminoheptanedioate <=> meso-2,6-Diaminoheptanedioate (R02735, EC 5.1.1.7). Catalysed by diaminopimelate epimerase: dapF (MCAN_27521).
Step 9: meso-2,6-Diaminoheptanedioate <=> L-Lysine. meso-2,6-Diaminoheptanedioate <=> L-Lysine + CO2 (R00451, EC 4.1.1.20). Catalysed by diaminopimelate decarboxylase: lysA (MCAN_13101).

[Methionine biosynthesis, aspartate => homoserine => methionine (module M00017, complete in this genome)]
Step 1: L-Aspartate <=> 4-Phospho-L-aspartate. Reaction R00480 (ask), as in step 1 of module M00016.
Step 2: 4-Phospho-L-aspartate <=> L-Aspartate 4-semialdehyde. Reaction R02291 (asd), as in step 2 of module M00016.
Step 3: L-Aspartate 4-semialdehyde <=> L-Homoserine. L-Homoserine + NAD+ <=> L-Aspartate 4-semialdehyde + NADH + H+ (R01773, EC 1.1.1.3). Catalysed by homoserine dehydrogenase: thrA (MCAN_13111). Alternatively: L-Homoserine + NADP+ <=> L-Aspartate 4-semialdehyde + NADPH + H+ (R01775, EC 1.1.1.3). Catalysed by homoserine dehydrogenase: thrA.
Step 4: L-Homoserine <=> O-Succinyl-L-homoserine. Succinyl-CoA + L-Homoserine <=> CoA + O-Succinyl-L-homoserine (R01777, EC 2.3.1.46). Catalysed by homoserine O-acetyltransferase/O-succinyltransferase: metA (MCAN_33681).
Step 5: O-Succinyl-L-homoserine <=> L-Cystathionine. O-Succinyl-L-homoserine + L-Cysteine <=> L-Cystathionine + Succinate (R03260, EC 2.5.1.48). Catalysed by cystathionine gamma-synthase: metB (MCAN_10851).
Step 6: From the product of step 3: L-Homoserine <=> O-Phospho-L-homoserine. ATP + L-Homoserine <=> ADP + O-Phospho-L-homoserine (R01771, EC 2.7.1.39). Catalysed by homoserine kinase: thrB (MCAN_13131).
Step 7: O-Phospho-L-homoserine <=> L-Cystathionine. Reaction R13363.
Step 8: L-Cystathionine <=> L-Homocysteine. L-Cystathionine + H2O <=> L-Homocysteine + Ammonia + Pyruvate (R01286, EC 4.4.1.13). Catalysed by cysteine-S-conjugate beta-lyase: MCAN_00751, MCAN_23201.
Step 9: L-Homocysteine <=> L-Methionine. 5-Methyltetrahydrofolate + L-Homocysteine <=> Tetrahydrofolate + L-Methionine (R00946, EC 2.1.1.13). Catalysed by 5-methyltetrahydrofolate--homocysteine methyltransferase: metH (MCAN_21481). Alternatively: 5-Methyltetrahydropteroyltri-L-glutamate + L-Homocysteine <=> Tetrahydropteroyltri-L-glutamate + L-Methionine (R04405, EC 2.1.1.14). Catalysed by 5-methyltetrahydropteroyltriglutamate--homocysteine methyltransferase: metE (MCAN_11421).

[Cobalamin biosynthesis, cobyrinate a,c-diamide => cobalamin (module M00122, complete in this genome)]
Step 1: Cob(II)yrinate a,c diamide <=> Adenosyl cobyrinate a,c diamide. 2 ATP + 2 Cob(II)yrinate a,c diamide + [Reduced NADPH---hemoprotein reductase] <=> 2 Triphosphate + 2 Adenosyl cobyrinate a,c diamide + [Oxidized NADPH---hemoprotein reductase] (R12184, EC 2.5.1.17). Catalysed by cob(I)alamin adenosyltransferase: MCAN_13301; cob(I)alamin adenosyltransferase: cobO (MCAN_28711).
Step 2: Adenosyl cobyrinate a,c diamide <=> Adenosyl cobyrinate hexaamide. Adenosyl cobyrinate a,c diamide + 4 L-Glutamine + 4 ATP + 4 H2O <=> Adenosyl cobyrinate hexaamide + 4 L-Glutamate + 4 Orthophosphate + 4 ADP (R05225, EC 6.3.5.10). Catalysed by adenosylcobyric acid synthase: cobQ1 (MCAN_02621).
Step 3: Adenosyl cobyrinate hexaamide <=> Adenosyl cobinamide. ATP + Adenosyl cobyrinate hexaamide + (R)-1-Aminopropan-2-ol <=> ADP + Orthophosphate + Adenosyl cobinamide (R07302, EC 6.3.1.10). Catalysed by adenosylcobinamide-phosphate synthase: cobD (MCAN_22581).
Step 4: Adenosyl cobinamide <=> Adenosyl cobinamide phosphate. Adenosyl cobinamide + ATP <=> Adenosyl cobinamide phosphate + ADP (R05221, EC 2.7.1.156). Catalysed by adenosylcobinamide kinase / adenosylcobinamide-phosphate guanylyltransferase: cobU (MCAN_02611). Alternatively: Adenosyl cobinamide + GTP <=> Adenosyl cobinamide phosphate + GDP (R06558, EC 2.7.1.156). Catalysed by adenosylcobinamide kinase / adenosylcobinamide-phosphate guanylyltransferase: cobU.
Alternative to steps 3-4: Adenosyl cobyrinate hexaamide <=> Adenosyl cobinamide phosphate. Adenosyl cobyrinate hexaamide + D-1-Aminopropan-2-ol O-phosphate + ATP <=> Adenosyl cobinamide phosphate + ADP + Orthophosphate (R06529, EC 6.3.1.10). Catalysed by adenosylcobinamide-phosphate synthase: cobD.
Step 5: Adenosyl cobinamide phosphate <=> Adenosine-GDP-cobinamide. Adenosyl cobinamide phosphate + GTP <=> Adenosine-GDP-cobinamide + Diphosphate (R05222, EC 2.7.7.62). Catalysed by adenosylcobinamide kinase / adenosylcobinamide-phosphate guanylyltransferase: cobU.
Step 6: New starting compound: Dimethylbenzimidazole <=> N1-(5-Phospho-alpha-D-ribosyl)-5,6-dimethylbenzimidazole. Nicotinate D-ribonucleotide + Dimethylbenzimidazole <=> Nicotinate + N1-(5-Phospho-alpha-D-ribosyl)-5,6-dimethylbenzimidazole + H+ (R04148, EC 2.4.2.21). Catalysed by nicotinate-nucleotide--dimethylbenzimidazole phosphoribosyltransferase: cobT (MCAN_22291).
Step 7: N1-(5-Phospho-alpha-D-ribosyl)-5,6-dimethylbenzimidazole <=> alpha-Ribazole. N1-(5-Phospho-alpha-D-ribosyl)-5,6-dimethylbenzimidazole + H2O <=> alpha-Ribazole + Orthophosphate (R04594, EC 3.1.3.73). Catalysed by ribonuclease H / adenosylcobalamin/alpha-ribazole phosphatase: MCAN_22511.
Step 8: Adenosine-GDP-cobinamide + alpha-Ribazole <=> Cobamide coenzyme. Cobamide coenzyme + GMP <=> Adenosine-GDP-cobinamide + alpha-Ribazole (R05223, EC 2.7.8.26). Catalysed by adenosylcobinamide-GDP ribazoletransferase: cobS (MCAN_22301).

[Gluconeogenesis, oxaloacetate => fructose-6P (module M00003, complete in this genome)]
Step 1: Oxaloacetate <=> Phosphoenolpyruvate. GTP + Oxaloacetate <=> GDP + Phosphoenolpyruvate + CO2 (R00431, EC 4.1.1.32). Catalysed by phosphoenolpyruvate carboxykinase (GTP): pckA (MCAN_02171). Alternatively: ITP + Oxaloacetate <=> IDP + Phosphoenolpyruvate + CO2 (R00726, EC 4.1.1.32). Catalysed by phosphoenolpyruvate carboxykinase (GTP): pckA.
Step 2: Phosphoenolpyruvate <=> 2-Phospho-D-glycerate. Reaction R00658 (eno), as in step 9 of module M00001.
Step 3: 2-Phospho-D-glycerate <=> 3-Phospho-D-glycerate. Reaction R01518 (gpm1), as in step 8 of module M00001.
Step 4: 3-Phospho-D-glycerate <=> 3-Phospho-D-glyceroyl phosphate. Reaction R01512 (pgk), as in step 7 of module M00001.
Step 5: 3-Phospho-D-glyceroyl phosphate <=> D-Glyceraldehyde 3-phosphate. Reaction R01061 (gap), as in step 6 of module M00001.
Step 6: D-Glyceraldehyde 3-phosphate <=> Glycerone phosphate. Reaction R01015 (tpi), as in step 5 of module M00001.
Step 7: Glycerone phosphate + D-Glyceraldehyde 3-phosphate <=> D-Fructose 1,6-bisphosphate. Reaction R01068 (fba), as in step 4 of module M00001.
Step 8: D-Fructose 1,6-bisphosphate <=> D-Fructose 6-phosphate. D-Fructose 1,6-bisphosphate + H2O <=> D-Fructose 6-phosphate + Orthophosphate (R00762, EC 3.1.3.11). Catalysed by fructose-1,6-bisphosphatase II: MCAN_11081; fructose-bisphosphatase: gpm2 (MCAN_32311).

[C5 isoprenoid biosynthesis, non-mevalonate pathway (module M00096, complete in this genome)]
Step 1: D-Glyceraldehyde 3-phosphate + Pyruvate <=> 1-Deoxy-D-xylulose 5-phosphate. Pyruvate + D-Glyceraldehyde 3-phosphate <=> 1-Deoxy-D-xylulose 5-phosphate + CO2 (R05636, EC 2.2.1.7). Catalysed by 1-deoxy-D-xylulose-5-phosphate synthase: dxs1 (MCAN_27081), dxs2 (MCAN_34051).
Step 2: 1-Deoxy-D-xylulose 5-phosphate <=> 2-C-Methyl-D-erythritol 4-phosphate. 2-C-Methyl-D-erythritol 4-phosphate + NADP+ <=> 1-Deoxy-D-xylulose 5-phosphate + NADPH + H+ (R05688, EC 1.1.1.267). Catalysed by 1-deoxy-D-xylulose-5-phosphate reductoisomerase: dxr (MCAN_28921).
Step 3: 2-C-Methyl-D-erythritol 4-phosphate <=> 4-(Cytidine 5'-diphospho)-2-C-methyl-D-erythritol. 2-C-Methyl-D-erythritol 4-phosphate + CTP <=> 4-(Cytidine 5'-diphospho)-2-C-methyl-D-erythritol + Diphosphate (R05633, EC 2.7.7.60). Catalysed by 2-C-methyl-D-erythritol 4-phosphate cytidylyltransferase: ispD (MCAN_35951).
Step 4: 4-(Cytidine 5'-diphospho)-2-C-methyl-D-erythritol <=> 2-Phospho-4-(cytidine 5'-diphospho)-2-C-methyl-D-erythritol. 4-(Cytidine 5'-diphospho)-2-C-methyl-D-erythritol + ATP <=> 2-Phospho-4-(cytidine 5'-diphospho)-2-C-methyl-D-erythritol + ADP (R05634, EC 2.7.1.148). Catalysed by 4-diphosphocytidyl-2-C-methyl-D-erythritol kinase: ispE (MCAN_10161).
Step 5: 2-Phospho-4-(cytidine 5'-diphospho)-2-C-methyl-D-erythritol <=> 2-C-Methyl-D-erythritol 2,4-cyclodiphosphate. 2-Phospho-4-(cytidine 5'-diphospho)-2-C-methyl-D-erythritol <=> 2-C-Methyl-D-erythritol 2,4-cyclodiphosphate + CMP (R05637, EC 4.6.1.12). Catalysed by 2-C-methyl-D-erythritol 2,4-cyclodiphosphate synthase: ispF (MCAN_35941).
Step 6: 2-C-Methyl-D-erythritol 2,4-cyclodiphosphate <=> 1-Hydroxy-2-methyl-2-butenyl 4-diphosphate. 2-C-Methyl-D-erythritol 2,4-cyclodiphosphate + 2 Reduced ferredoxin <=> 1-Hydroxy-2-methyl-2-butenyl 4-diphosphate + H2O + 2 Oxidized ferredoxin (R08689, EC 1.17.7.1). Catalysed by (E)-4-hydroxy-3-methylbut-2-enyl-diphosphate synthase: gcpE (MCAN_28901). Alternatively: 1-Hydroxy-2-methyl-2-butenyl 4-diphosphate + H2O + Oxidized flavodoxin <=> 2-C-Methyl-D-erythritol 2,4-cyclodiphosphate + Reduced flavodoxin (R10859, EC 1.17.7.3). Catalysed by (E)-4-hydroxy-3-methylbut-2-enyl-diphosphate synthase: gcpE.
Step 7: 1-Hydroxy-2-methyl-2-butenyl 4-diphosphate <=> Isopentenyl diphosphate. 1-Hydroxy-2-methyl-2-butenyl 4-diphosphate + 2 Reduced ferredoxin + 2 H+ <=> Isopentenyl diphosphate + 2 Oxidized ferredoxin + H2O (R05884, EC 1.17.7.4). Catalysed by 4-hydroxy-3-methylbut-2-en-1-yl diphosphate reductase: lytB2 (MCAN_11201), lytB1 (MCAN_34061).
Step 8: Isopentenyl diphosphate <=> Dimethylallyl diphosphate (R01123, EC 5.3.3.2). Catalysed by isopentenyl-diphosphate Delta-isomerase: idi (MCAN_17591).

[Heme biosynthesis, bacteria, glutamyl-tRNA => coproporphyrin III => heme (module M00926, complete in this genome)]
Step 1: L-Glutamyl-tRNA(Glu) <=> (S)-4-Amino-5-oxopentanoate. L-Glutamyl-tRNA(Glu) + NADPH + H+ <=> (S)-4-Amino-5-oxopentanoate + tRNA(Glu) + NADP+ (R04109, EC 1.2.1.70). Catalysed by glutamyl-tRNA reductase: hemA (MCAN_05121).
Step 2: (S)-4-Amino-5-oxopentanoate <=> 5-Aminolevulinate. 5-Aminolevulinate <=> (S)-4-Amino-5-oxopentanoate (R02272, EC 5.4.3.8). Catalysed by glutamate-1-semialdehyde 2,1-aminomutase: hemL (MCAN_05271).
Step 3: 5-Aminolevulinate <=> Porphobilinogen. 2 5-Aminolevulinate <=> Porphobilinogen + 2 H2O (R00036, EC 4.2.1.24). Catalysed by porphobilinogen synthase: hemB (MCAN_05151).
Step 4: Porphobilinogen <=> Hydroxymethylbilane. 4 Porphobilinogen + H2O <=> Hydroxymethylbilane + 4 Ammonia (R00084, EC 2.5.1.61). Catalysed by hydroxymethylbilane synthase: hemC (MCAN_05131).
Step 5: Hydroxymethylbilane <=> Uroporphyrinogen III. Hydroxymethylbilane <=> Uroporphyrinogen III + H2O (R03165, EC 4.2.1.75). Catalysed by uroporphyrinogen-III synthase: MCAN_02671; uroporphyrinogen III methyltransferase / synthase: hemD (MCAN_05141).
Step 6: Uroporphyrinogen III <=> Coproporphyrinogen III. Uroporphyrinogen III <=> Coproporphyrinogen III + 4 CO2 (R03197, EC 4.1.1.37). Catalysed by uroporphyrinogen decarboxylase: hemE (MCAN_27041).
Step 7: Coproporphyrinogen III <=> Coproporphyrin III. Coproporphyrinogen III + 3 Oxygen <=> Coproporphyrin III + 3 Hydrogen peroxide (R04178, EC 1.3.3.15). Catalysed by protoporphyrinogen/coproporphyrinogen III oxidase: hemY (MCAN_27031).
Step 8: Coproporphyrin III <=> Fe-coproporphyrin III. Fe-coproporphyrin III + 2 H+ <=> Coproporphyrin III + Fe2+ (R11329, EC 4.99.1.9). Catalysed by protoporphyrin/coproporphyrin ferrochelatase: hemZ (MCAN_15021).
Step 9: Fe-coproporphyrin III <=> Heme. Fe-coproporphyrin III + 2 Hydrogen peroxide <=> Heme + 2 CO2 + 4 H2O (R11522, EC 1.3.98.5). Catalysed by hydrogen peroxide-dependent heme synthase: MCAN_27021.

[Deoxyribonucleotide biosynthesis, ADP/GDP/CDP/UDP => dATP/dGTP/dCTP/dUTP (module M00053, complete in this genome)]
Step 1: ADP <=> dADP. dADP + Thioredoxin disulfide + H2O <=> Thioredoxin + ADP (R02017, EC 1.17.4.1). Catalysed by ribonucleoside-diphosphate reductase alpha chain: nrdZ (MCAN_05731), nrdE (MCAN_30761); ribonucleoside-diphosphate reductase beta chain: nrdB (MCAN_02391), nrdF1 (MCAN_20011), nrdF2 (MCAN_30731).
Step 2: dADP <=> dATP. ATP + dADP <=> ADP + dATP (R01137, EC 2.7.4.6). Catalysed by nucleoside-diphosphate kinase: ndkA (MCAN_24841).
Step 3: New starting compound: GDP <=> dGDP. dGDP + Thioredoxin disulfide + H2O <=> GDP + Thioredoxin (R02019, EC 1.17.4.1). Catalysed by ribonucleoside-diphosphate reductase alpha chain: nrdZ, nrdE; ribonucleoside-diphosphate reductase beta chain: nrdB, nrdF1, nrdF2.
Step 4: dGDP <=> dGTP. ATP + dGDP <=> ADP + dGTP (R01857, EC 2.7.4.6). Catalysed by nucleoside-diphosphate kinase: ndkA.
Step 5: New starting compound: CDP <=> dCDP. dCDP + Thioredoxin disulfide + H2O <=> Thioredoxin + CDP (R02024, EC 1.17.4.1). Catalysed by ribonucleoside-diphosphate reductase alpha chain: nrdZ, nrdE; ribonucleoside-diphosphate reductase beta chain: nrdB, nrdF1, nrdF2.
Step 6: dCDP <=> dCTP. ATP + dCDP <=> ADP + dCTP (R02326, EC 2.7.4.6). Catalysed by nucleoside-diphosphate kinase: ndkA.
Step 7: New starting compound: UDP <=> dUDP. dUDP + Thioredoxin disulfide + H2O <=> Thioredoxin + UDP (R02018, EC 1.17.4.1). Catalysed by ribonucleoside-diphosphate reductase alpha chain: nrdZ, nrdE; ribonucleoside-diphosphate reductase beta chain: nrdB, nrdF1, nrdF2.
Step 8: dUDP <=> dUTP. ATP + dUDP <=> ADP + dUTP (R02331, EC 2.7.4.6). Catalysed by nucleoside-diphosphate kinase: ndkA.

[Siroheme biosynthesis, glutamyl-tRNA => siroheme (module M00846, complete in this genome)]
Step 1: L-Glutamyl-tRNA(Glu) <=> (S)-4-Amino-5-oxopentanoate. Reaction R04109 (hemA), as in step 1 of module M00926.
Step 2: (S)-4-Amino-5-oxopentanoate <=> 5-Aminolevulinate. Reaction R02272 (hemL), as in step 2 of module M00926.
Step 3: 5-Aminolevulinate <=> Porphobilinogen. Reaction R00036 (hemB), as in step 3 of module M00926.
Step 4: Porphobilinogen <=> Hydroxymethylbilane. Reaction R00084 (hemC), as in step 4 of module M00926.
Step 5: Hydroxymethylbilane <=> Uroporphyrinogen III. Reaction R03165 (MCAN_02671, hemD), as in step 5 of module M00926.
Step 6: Uroporphyrinogen III <=> Precorrin 2. 2 S-Adenosyl-L-methionine + Uroporphyrinogen III <=> 2 S-Adenosyl-L-homocysteine + Precorrin 2 (R03194, EC 2.1.1.107). Catalysed by uroporphyrin-III C-methyltransferase / precorrin-2 dehydrogenase / sirohydrochlorin ferrochelatase: cysG (MCAN_28691); uroporphyrinogen III methyltransferase / synthase: hemD.
Step 7: Precorrin 2 <=> Sirohydrochlorin. Precorrin 2 + NAD+ <=> Sirohydrochlorin + NADH + H+ (R03947, EC 1.3.1.76). Catalysed by uroporphyrin-III C-methyltransferase / precorrin-2 dehydrogenase / sirohydrochlorin ferrochelatase: cysG.
Step 8: Sirohydrochlorin <=> Siroheme. Siroheme + 2 H+ <=> Fe2+ + Sirohydrochlorin (R02864, EC 4.99.1.4). Catalysed by uroporphyrin-III C-methyltransferase / precorrin-2 dehydrogenase / sirohydrochlorin ferrochelatase: cysG.

[Pyrimidine deoxyribonucleotide biosynthesis, UDP => dTTP (module M00938, complete in this genome)]
Step 1: UDP <=> dUDP. Reaction R02018 (nrdZ, nrdE, nrdB, nrdF1, nrdF2), as in step 7 of module M00053.
Step 2: dUDP <=> dUTP. Reaction R02331 (ndkA), as in step 8 of module M00053.
Step 3: dUTP <=> dUMP. dUTP + H2O <=> dUMP + Diphosphate (R02100, EC 3.6.1.23). Catalysed by dUTP diphosphatase: dut (MCAN_27231).
Step 4: dUMP <=> dTMP. dUMP + 5,10-Methylenetetrahydrofolate <=> Dihydrofolate + dTMP (R02101, EC 2.1.1.45). Catalysed by thymidylate synthase: thyA (MCAN_27921). Alternatively: 5,10-Methylenetetrahydrofolate + dUMP + NADPH + H+ <=> Tetrahydrofolate + dTMP + NADP+ (R06613, EC 2.1.1.148). Catalysed by thymidylate synthase (FAD): thyX (MCAN_27811).
Step 5: dTMP <=> dTDP. ATP + dTMP <=> ADP + dTDP (R02094, EC 2.7.4.9). Catalysed by dTMP kinase: tmk (MCAN_32661).
Step 6: dTDP <=> dTTP. ATP + dTDP <=> ADP + dTTP (R02093, EC 2.7.4.6). Catalysed by nucleoside-diphosphate kinase: ndkA.

[UDP-MurNAc biosynthesis, Fru-6P => UDP-MurNAc (module M00995, complete in this genome)]
Step 1: D-Fructose 6-phosphate <=> D-Glucosamine 6-phosphate. L-Glutamine + D-Fructose 6-phosphate <=> L-Glutamate + D-Glucosamine 6-phosphate (R00768, EC 2.6.1.16). Catalysed by glutamine---fructose-6-phosphate transaminase (isomerizing): glmS (MCAN_34531).
